A KEGG organism pathway
Organism: Pseudomonas aeruginosa YL84 (Prokaryotes > Bacteria > other Gammaproteobacteria > Pseudomonas)
Genes are placed on KEGG's reference pathway by orthology. The organism may not use every step.

[Genes]
  AI22_26045: endonuclease IV [K10773; EC 3.2.2.-, 4.2.99.18]
  AI22_11245: uracil-DNA glycosylase [K03648; EC 3.2.2.27]
  AI22_06135: adenine glycosylase [K03575; EC 3.2.2.31]
  AI22_28835: 3-methyladenine DNA glycosylase [K03652; EC 3.2.2.21]
  AI22_02095: 5-hydroxymethyluracil DNA glycosylase [K10563; EC 3.2.2.23, 4.2.99.18]
  AI22_16410: DNA-3-methyladenine glycosidase [K01247; EC 3.2.2.21]
  AI22_03860: 3-methyladenine DNA glycosylase [K01246; EC 3.2.2.20]
  AI22_21005: exodeoxyribonuclease III [K01142; EC 3.1.11.2]
  AI22_29655: exodeoxyribonuclease III [K01142; EC 3.1.11.2]
  AI22_05175: catabolite repression control protein [K01142; EC 3.1.11.2]
  AI22_04330: DNA polymerase I [K02335; EC 2.7.7.7]
  AI22_27125: ssDNA exonuclease RecJ [K07462; EC 3.1.-.-]
  AI22_15605: NAD-dependent DNA ligase LigA [K01972; EC 6.5.1.2]

The pathway described above: Base excision repair - Pseudomonas aeruginosa YL84
KEGG pathway paeg03410
Class: Genetic Information Processing > Replication and repair
